# Phosphatidylethanolamine Biosynthesis PE(22:0/20:4(5Z,8Z,11Z,14Z)-OH(16R)) (SMP0127547, PW129166)

Organism: Homo sapiens
Category: Metabolic

## Summary
Phosphatidylethanolamines (PE) are a class of phospholipids that incorporate a phosphoric acid headgroup into a diacylglycerol backbone. They are the second most abundant phospholipid in eukaryotic cell membranes, and contrary to phosphatidylcholine, it is concentrated with phosphatidylserine in the cell membrane's inner leaflet. In Homo sapiens, there exist two phosphatidylethanolamine biosynthesis pathways. In the visualization, all enzymes that are dark green in colour are membrane-localized. The first pathway synthesizes phosphatidylethanolamine from ethanolamine via the Kennedy pathway. First, the cytosol-localized enzyme choline/ethanolamine kinase catalyzes the conversion of choline into phosphocholine. Second, choline-phosphate cytidylyltransferase, localized to the endoplasmic reticulum membrane, catalyzes the conversion of phosphocholine to CDP-choline. Last, choline/ethanolaminephosphotransferase catalyzes phosphatidylcholine biosynthesis from CDP-choline. It requires either magnesium or manganese ions as cofactors. Phosphatidylethanolamine is also synthesized from phosphatidylserine at the mitochondrial inner membrane by phosphatidylserine decarboxylase. Phosphatidylserine, itself, is synthesized using a base-exchange reaction with phosphatidylcholine. This reaction is catalyzed by phosphatidylserine synthase which is located in the endoplasmic reticulum membrane.

## Proteins
Choline/ethanolamine kinase (CHKB, Q9Y259); Ethanolamine-phosphate cytidylyltransferase (PCYT2, Q99447); PhosphatidylSerine SYnthase; Choline/EthanolaminePhosphoTransferase

## Genes in the diagram
CHKA, PTDSS1, PISD, CEPT1

## Metabolites
Adenosine diphosphate; Adenosine triphosphate; Carbon dioxide; CDP-ethanolamine; Choline; Cytidine monophosphate; Cytidine triphosphate; Ethanolamine; Hydrogen Ion; L-Serine; O-Phosphoethanolamine; Phosphatidylcholine; Pyrophosphate

## Reactions among these elements
1. Ethanolamine + Adenosine triphosphate => O-Phosphoethanolamine + Adenosine diphosphate + Hydrogen Ion; catalysed by Choline/ethanolamine kinase (CHKA)
2. Cytidine triphosphate + O-Phosphoethanolamine => Pyrophosphate + CDP-ethanolamine; catalysed by Ethanolamine-phosphate cytidylyltransferase (PCYT2)

## References
PMID 22791820, PMID 10893425, PMID 19915674, PMID 1618328, PMID 16554811, PMID 15489334, PMID 9083101, PMID 14702039